Oxidative Phosphorylation in an organism or community that the file does not name
Subsystem of SRR9220383.asm1 (Gibbons-Lab/2021_microbiome_course_data), a genome-scale metabolic model of an organism or community that the file does not name. It holds 11 reactions and 15 genes.
The model file names no subsystems; reactions are grouped by the subsystem or pathway that their identifiers have in BiGG, VMH, KEGG or MetaCyc, so a group may be only a fragment of its pathway.

1. ATP synthase (four protons for one ATP) (periplasm) (ATPS4rpp), EC 3.6.3.14
   ADP [cytosol] + 4 H+ [periplasm] + Phosphate [cytosol] <-> ATP [cytosol] + H2O [cytosol] + 3 H+ [cytosol]
   Genes: k141_18_20 and k141_18_21 and k141_18_22

2. Calcium transport via ABC system (CA2abc), EC 3.6.3.8
   ATP [cytosol] + Calcium [extracellular space] + H2O [cytosol] -> ADP [cytosol] + Calcium [cytosol] + H+ [cytosol] + Phosphate [cytosol]
   Genes: k141_20_2

3. NAD transhydrogenase (NADTRHD), EC 1.6.1.1, 1.6.1.2, 1.6.1.3
   NAD+ + NADPH -> NADH + NADP+  (cytosol)
   Genes: k141_12_243 or (k141_12_241 and k141_12_243) or (k141_12_241 and k141_12_242 and k141_12_243)

4. Polyphosphate kinase (PPK)
   ATP + Phosphate -> ADP + Diphosphate  (cytosol)
   Genes: k141_12_412 or k141_21_42

5. Polyphosphate kinase (PPK2)
   ATP + Diphosphate -> ADP + Inorganic triphosphate  (cytosol)
   Genes: k141_12_412 or k141_21_42

6. Succinate dehyrdogenase (SUCD4)
   FADH2 + Ubiquinone-8 -> FAD + Ubiquinol-8  (cytosol)
   Genes: k141_12_394 and k141_12_395

7. Succinate dehydrogenase (irreversible) (SUCDi)
   Ubiquinone-8 + Succinate -> Fumarate + Ubiquinol-8  (cytosol)
   Genes: k141_12_394 or (k141_12_394 and k141_12_395)

8. NAD(P) transhydrogenase (periplasm) (THD2pp), EC 1.6.1.1
   2 H+ [periplasm] + NADH [cytosol] + NADP+ [cytosol] -> 2 H+ [cytosol] + NAD+ [cytosol] + NADPH [cytosol]
   Genes: k141_12_241 and k141_12_243

9. Thioredoxin reductase (NADPH) (TRDR), EC 1.6.4.5, 1.8.1.9
   H+ + NADPH + Oxidized thioredoxin -> NADP+ + Reduced thioredoxin  (cytosol)
   Genes: k141_20_32 or k141_21_176 or k141_4_50 or (k141_21_176 and k141_4_50)

10. NADPH Quinone Reductase (Menaquinone-8) (NADPHQR3)
   H+ + Menaquinone 8 + NADPH -> Menaquinol 8 + NADP+  (cytosol)
   Genes: k141_12_212

11. Trithionate Reductase (TTONR1pp)
   Menaquinol 8 [cytosol] + Trithionate [periplasm] -> 4 H+ [cytosol] + Menaquinone 8 [cytosol] + Sulfite [periplasm] + Thiosulfate [periplasm]

Genes: k141_18_20, k141_18_21, k141_18_22, k141_20_2, k141_12_212, k141_12_243, k141_12_241, k141_12_242, k141_12_412, k141_21_42, k141_12_394, k141_12_395, k141_20_32, k141_21_176, k141_4_50